Fatty acid degradation - Staphylococcus aureus 502A
KEGG pathway saud00071
Organism: Staphylococcus aureus 502A (Prokaryotes > Bacteria > Bacilli > Staphylococcus)
Derived from the reference map by orthology, which does not show that the pathway is active here.
Class: Metabolism > Lipid metabolism

## Reactions
- (S)-3-Hydroxyhexadecanoyl-CoA <=> 3-Oxopalmitoyl-CoA. (S)-3-Hydroxyhexadecanoyl-CoA + NAD+ <=> 3-Oxopalmitoyl-CoA + NADH + H+ (R04737, EC 1.1.1.35). Catalysed by 3-hydroxyacyl-CoA dehydrogenase: CH52_04565.
- 3-Oxopalmitoyl-CoA <=> Tetradecanoyl-CoA + Acetyl-CoA. Tetradecanoyl-CoA + Acetyl-CoA <=> CoA + 3-Oxopalmitoyl-CoA (R03991, EC 2.3.1.16). Catalysed by acetyl-CoA acyltransferase: CH52_04570.
- (S)-3-Hydroxytetradecanoyl-CoA <=> 3-Oxotetradecanoyl-CoA. (S)-3-Hydroxytetradecanoyl-CoA + NAD+ <=> 3-Oxotetradecanoyl-CoA + NADH (R04739, EC 1.1.1.35). Catalysed by 3-hydroxyacyl-CoA dehydrogenase: CH52_04565.
- 3-Oxotetradecanoyl-CoA <=> Lauroyl-CoA + Acetyl-CoA. Lauroyl-CoA + Acetyl-CoA <=> CoA + 3-Oxotetradecanoyl-CoA (R03858, EC 2.3.1.16). Catalysed by acetyl-CoA acyltransferase: CH52_04570.
- (S)-3-Hydroxydodecanoyl-CoA <=> 3-Oxododecanoyl-CoA. (S)-3-Hydroxydodecanoyl-CoA + NAD+ <=> 3-Oxododecanoyl-CoA + NADH + H+ (R04741, EC 1.1.1.35). Catalysed by 3-hydroxyacyl-CoA dehydrogenase: CH52_04565.
- 3-Oxododecanoyl-CoA <=> Decanoyl-CoA + Acetyl-CoA. Decanoyl-CoA + Acetyl-CoA <=> CoA + 3-Oxododecanoyl-CoA (R04742, EC 2.3.1.16). Catalysed by acetyl-CoA acyltransferase: CH52_04570.
- (S)-Hydroxydecanoyl-CoA <=> 3-Oxodecanoyl-CoA. (S)-Hydroxydecanoyl-CoA + NAD+ <=> 3-Oxodecanoyl-CoA + NADH + H+ (R04743, EC 1.1.1.35). Catalysed by 3-hydroxyacyl-CoA dehydrogenase: CH52_04565.
- 3-Oxodecanoyl-CoA <=> Octanoyl-CoA + Acetyl-CoA. Octanoyl-CoA + Acetyl-CoA <=> CoA + 3-Oxodecanoyl-CoA (R03778, EC 2.3.1.16). Catalysed by acetyl-CoA acyltransferase: CH52_04570.
- (S)-3-Hydroxyoctanoyl-CoA <=> 3-Oxooctanoyl-CoA. (S)-3-Hydroxyoctanoyl-CoA + NAD+ <=> 3-Oxooctanoyl-CoA + NADH + H+ (R04745, EC 1.1.1.35). Catalysed by 3-hydroxyacyl-CoA dehydrogenase: CH52_04565.
- 3-Oxooctanoyl-CoA <=> Hexanoyl-CoA + Acetyl-CoA. Hexanoyl-CoA + Acetyl-CoA <=> CoA + 3-Oxooctanoyl-CoA (R04747, EC 2.3.1.16). Catalysed by acetyl-CoA acyltransferase: CH52_04570.
- (S)-Hydroxyhexanoyl-CoA <=> 3-Oxohexanoyl-CoA. (S)-Hydroxyhexanoyl-CoA + NAD+ <=> 3-Oxohexanoyl-CoA + NADH + H+ (R04748, EC 1.1.1.35). Catalysed by 3-hydroxyacyl-CoA dehydrogenase: CH52_04565.
- 3-Oxohexanoyl-CoA <=> Butanoyl-CoA + Acetyl-CoA. Acetyl-CoA + Butanoyl-CoA <=> CoA + 3-Oxohexanoyl-CoA (R01177, EC 2.3.1.16, 2.3.1.9). Catalysed by acetyl-CoA C-acetyltransferase: CH52_02880, CH52_03955; acetyl-CoA acyltransferase: CH52_04570.
- (S)-3-Hydroxybutanoyl-CoA <=> Acetoacetyl-CoA. (S)-3-Hydroxybutanoyl-CoA + NAD+ <=> Acetoacetyl-CoA + NADH + H+ (R01975, EC 1.1.1.35). Catalysed by 3-hydroxyacyl-CoA dehydrogenase: CH52_04565.
- Acetoacetyl-CoA <=> Acetyl-CoA. 2 Acetyl-CoA <=> CoA + Acetoacetyl-CoA (R00238, EC 2.3.1.16, 2.3.1.9). Catalysed by acetyl-CoA C-acetyltransferase: CH52_02880, CH52_03955; acetyl-CoA acyltransferase: CH52_04570.
- Hexadecanoic acid <=> Palmitoyl-CoA. ATP + Hexadecanoic acid + CoA <=> AMP + Palmitoyl-CoA + Diphosphate (R01280, EC 6.2.1.3). Catalysed by long-chain-fatty-acid---CoA ligase: CH52_04555.
- Glutaryl-CoA => Crotonoyl-CoA. Glutaryl-CoA + FAD <=> FADH2 + Crotonoyl-CoA + CO2 (R02487, EC 1.3.8.6). Catalysed by glutaryl-CoA dehydrogenase: CH52_04560.
- Primary alcohol <=> Aldehyde. Primary alcohol + NAD+ <=> Aldehyde + NADH + H+ (R00623, EC 1.1.1.1). Catalysed by acetaldehyde dehydrogenase / alcohol dehydrogenase: CH52_04985; alcohol dehydrogenase, propanol-preferring: adhP (CH52_02735).
- Aldehyde <=> Fatty acid. Aldehyde + NAD+ + H2O <=> Fatty acid + NADH + H+ (R00631, EC 1.2.1.3). Catalysed by aldehyde dehydrogenase (NAD+): CH52_04890, CH52_08350.

## Compounds on the reference map, across all species
CoA; Acetyl-CoA; Aldehyde; Butanoyl-CoA; Palmitoyl-CoA; Fatty acid; Primary alcohol; Acyl-carrier protein; Hexadecanoic acid; Acetoacetyl-CoA; Reduced rubredoxin; Oxidized rubredoxin; Glutarate; Hexadecanal; Glutaryl-CoA; Long-chain fatty acid; 1-Hexadecanol; Crotonoyl-CoA; (S)-3-Hydroxybutanoyl-CoA; Alkane; Lauroyl-CoA; Octanoyl-CoA; Tetradecanoyl-CoA; L-Palmitoylcarnitine; 2-trans-Dodecenoyl-CoA; omega-Hydroxy fatty acid; (R)-3-Hydroxybutanoyl-CoA; alpha-Hydroxy fatty acid; (S)-3-Hydroxyhexadecanoyl-CoA; 3-Oxopalmitoyl-CoA; (S)-3-Hydroxytetradecanoyl-CoA; 3-Oxotetradecanoyl-CoA; (S)-3-Hydroxydodecanoyl-CoA; 3-Oxododecanoyl-CoA; (S)-Hydroxydecanoyl-CoA; 3-Oxodecanoyl-CoA; (S)-3-Hydroxyoctanoyl-CoA; 3-Oxooctanoyl-CoA; (S)-Hydroxyhexanoyl-CoA; 3-Oxohexanoyl-CoA; Hexanoyl-CoA; trans-Hex-2-enoyl-CoA; trans-Hexadec-2-enoyl-CoA; trans-Tetradec-2-enoyl-CoA; Decanoyl-CoA; trans-Dec-2-enoyl-CoA; trans-Oct-2-enoyl-CoA; trans,cis-Lauro-2,6-dienoyl-CoA; cis,cis-3,6-Dodecadienoyl-CoA; Long-chain acyl-[acyl-carrier protein]

## Modules complete in this genome
- beta-Oxidation, acyl-CoA synthesis (M00086)

## Related pathways
- Citrate cycle (TCA cycle); Fatty acid biosynthesis; Glycerolipid metabolism; Glyoxylate and dicarboxylate metabolism; Butanoate metabolism
